One subsystem of AGORA2 Escherichia coli MS 182 1, a genome-scale metabolic model of Escherichia coli MS 182 1, version 2.01: 8 reactions and 18 genes.

1. Aminobutyraldehyde Dehydrogenase, EC 1.2.1.-, 1.2.1.19, 1.2.1.3
   4-Aminobutanal + H2O + NAD+ => 4-Aminobutanoate + 2 H+ + NADH  (cytosol)
   Genes: (WP_000115946.1 or WP_000183978.1 or WP_000153502.1 or WP_001075711.1) or HMPREF9548_RS23000 or (HMPREF9548_RS02285 or WP_001289165.1 or WP_000799956.1) or HMPREF9548_RS18205

2. 4-Aminobutyraldehyde:nad[c]+ oxidoreductase, EC 1.2.1.3
   4-Aminobutanal + H2O + NADP+ <=> 4-Aminobutanoate + 2 H+ + NADPH  (cytosol)
   Genes: WP_000115946.1 or WP_000183978.1 or WP_001075711.1 or WP_000153502.1

3. Aspartate 1-Decarboxylase, EC 4.1.1.11, 4.1.1.15
   L-aspartate + H+ => beta-alanine + CO2  (cytosol)
   Genes: 749545.3.1250.peg

4. beta-Alanyl-N(pai)-methyl-L-histidine hydrolase
   Anserine + H2O <=> 3-Methylhistidine + beta-alanine  (cytosol)
   Genes: WP_000444561.1

5. N-(D-1-carboxyethyl)-beta-alanine:NAD+ oxidoreductase(beta-alanine-forming)
   beta-Alanopine + H2O + NAD+ <=> beta-alanine + H+ + NADH + Pyruvate  (cytosol)
   Genes: WP_000624375.1 or HMPREF9548_RS0124005

6. N-Acetyl-beta-alanine amidohydrolase
   H2O + N-Acetyl-beta-alanine <=> Acetate + beta-alanine  (cytosol)
   Genes: HMPREF9548_RS01000 or WP_001326138.1 or WP_000271153.1

7. beta-Alanyl-CoA cmmonia-lyase
   beta-Alanyl-CoA <=> H+ + Ammonium + acryloyl-CoA(4-)  (cytosol)
   Genes: HMPREF9548_RS05040 or WP_001230081.1

8. Beta-Aminopropion Aldehyde:NAD+ Oxidoreductase
   beta-Aminopropion aldehyde + H2O + NAD+ => beta-alanine + 2 H+ + NADH  (cytosol)
   Genes: (WP_000115946.1 or WP_000183978.1 or WP_000153502.1 or WP_001075711.1) or HMPREF9548_RS18205

Subsystem: Beta-alanine metabolism